One subsystem of model_1 (rafaefarrukh/BSc_Thesis), a genome-scale metabolic model of an organism or community that the file does not name: 10 reactions and 10 genes.
The model file names no subsystems; reactions are grouped by the subsystem or pathway that their identifiers have in BiGG, VMH, KEGG or MetaCyc, so a group may be only a fragment of its pathway.

1. Acetolactate decarboxylase, EC 4.1.1.5
   (S)-2-Acetolactate + H+ → R Acetoin + CO2  (cytosol)
   Genes: BHNFPM_02870

2. Acetate CoA ligase AMP-forming
   Acetate + ATP → Acetyl adenylate + Diphosphate  (cytosol)
   Genes: BHNFPM_03245

3. Acetyl adenylate CoA ligase AMP-forming
   Acetyl adenylate + CoA ⇌ Acetyl-CoA + AMP  (cytosol)
   Genes: BHNFPM_03245

4. Arabino-3-hexulose-6-P Isomerase
   D-Fructose 6-phosphate → Arabino-3-hexulose-6-P  (cytosol)
   Genes: BHNFPM_01217

5. Ribulose-5-P Synthetase
   Arabino-3-hexulose-6-P → Formaldehyde + D-Ribulose 5-phosphate  (cytosol)
   Genes: BHNFPM_01218

6. N-acetyl-D-mannosamine kinase
   N-Acetyl-D-mannosamine + ATP → N-Acetyl-D-mannosamine 6-phosphate + ADP + H+  (cytosol)
   Genes: BHNFPM_03743

7. Gluconokinase
   ATP + D-Gluconate → 6-Phospho-D-gluconate + ADP + H+  (cytosol)
   Genes: BHNFPM_00578

8. Aldose 1-epimerase, EC 5.1.3.3
   Alpha D-glucose ⇌ D-Glucose  (cytosol)
   Genes: BHNFPM_03863

9. Phosphoglycolate phosphatase
   2-Phosphoglycolate + H2O → Glycolate + Phosphate  (cytosol)
   Genes: BHNFPM_03481 or BHNFPM_03740

10. 6-pyruvoyltetrahydropterin synthase
   2-Amino-4-hydroxy-6-(erythro-1,2,3-trihydroxypropyl)dihydropteridine triphosphate ⇌ 6-Pyruvoyl-5,6,7,8-tetrahydropterin + Inorganic triphosphate  (cytosol)
   Genes: BHNFPM_01830

Genes: BHNFPM_03245, BHNFPM_02870, BHNFPM_01217, BHNFPM_03743, BHNFPM_00578, BHNFPM_03863, BHNFPM_03481, BHNFPM_03740, BHNFPM_01830, BHNFPM_01218

Subsystem: Carbohydrate Metabolism